Organism: Alloprevotella tannerae
Category: Metabolite Pathway / Metabolic
Propagated by homology from SMP0653498

Summary
The metabolism of 1-Acyl-sn-glycero-3-phosphoethanolamine compounds represents a tightly coordinated sequence of biosynthetic and degradative processes that connect lipid metabolism with central carbon pathways such as glycolysis. The pathway typically begins with the formation of glycerol 3-phosphate, generated through the NADPH-dependent reduction of dihydroxyacetone phosphate (DHAP) by glycerol-3-phosphate dehydrogenase, linking the lipid pathway to glycolytic intermediates. This glycerol 3-phosphate then serves as a foundational scaffold for phospholipid biosynthesis. In the first acylation step, glycerol-3-phosphate acyltransferase transfers an acyl group from a corresponding acyl-CoA (such as lauroyl-, myristoyl-, or palmitoyl-CoA) to the sn-1 position, producing a lysophosphatidic acid (LysoPA) species. A second acyl chain, typically unsaturated, is added at the sn-2 position by 1-acylglycerol-3-phosphate O-acyltransferase, forming a fully acylated phosphatidic acid (PA). This PA is then activated by CDP-diglyceride synthetase using cytidine triphosphate (CTP) to yield CDP-diacylglycerol (CDP-DG), a key intermediate in the biosynthesis of phospholipids. Through the action of phosphatidylserine synthase, L-serine is incorporated to form phosphatidylserine (PS), which is subsequently decarboxylated by phosphatidylserine decarboxylase to produce phosphatidylethanolamine (PE). This PE can then undergo N-acylation of its ethanolamine headgroup, catalyzed by phospholipase A1, which transfers an additional acyl group (often saturated) from an acyl-CoA to form 1-Acyl-sn-glycero-3-phosphoethanolamine (N-acyl-PE). At this point, the N-acyl-PE molecule may function as a membrane-associated signaling or structural lipid. However, it can also be routed back into central metabolism. Glycerophosphoryl diester phosphodiesterase hydrolyzes the compound to yield 1-acyl-sn-glycerol 3-phosphate, ethanolamine, and a proton. The liberated ethanolamine is further catabolized by ethanolamine ammonia-lyase, which converts it into acetaldehyde and ammonia. Acetaldehyde is then oxidized by acetaldehyde dehydrogenase in the presence of NAD⁺ and Coenzyme A to form acetyl-CoA, a core metabolic intermediate that feeds directly into the TCA cycle or glycolysis via the acetyl-CoA.

Pathway: 1-Acyl-sn-glycero-3-phosphoglycerol (N-C14:1) metabolism (SMP0683455)